One subsystem of Ralstonia solanacearum GMI1000 (ModelSEED/ProjectNotebooks), a genome-scale metabolic model of Ralstonia pseudosolanacearum GMI1000: 11 reactions and 13 genes.
The model file names no subsystems; reactions are grouped by the subsystem or pathway that their identifiers have in BiGG, VMH, KEGG or MetaCyc, so a group may be only a fragment of its pathway.

1. (S)-Malate hydro-lyase, EC 4.2.1.2
   L-Malate ⇌ H2O + Fumarate  (cytosol)
   Genes: peg_4717 or peg_1955

2. isocitrate hydro-lyase, EC 4.2.1.3
   Isocitrate ⇌ cis-Aconitate + H2O  (cytosol)
   Genes: peg_3770 or peg_2003 or peg_3772

3. citrate hydro-lyase, EC 4.2.1.3, 4.2.1.4
   Citrate ⇌ cis-Aconitate + H2O  (cytosol)
   Genes: peg_3770 or peg_2003 or peg_3772

4. Isocitrate:NADP+ oxidoreductase (decarboxylating), EC 1.1.1.42
   NADP + Isocitrate ⇌ H+ + Oxalosuccinate + NADPH  (cytosol)
   Genes: peg_2490

5. Oxalosuccinate:NADP+ oxidoreductase (decarboxylating), EC 1.1.1.42, 4.1.1.-
   H+ + Oxalosuccinate → 2-Oxoglutarate + CO2  (cytosol)
   Genes: peg_2490

6. 2-Oxoglutarate:Thiamin diphosphate 2-oxidoreductase(decarboxylating, EC 1.2.4.2
   2-Oxoglutarate + H+ + TPP → 3-Carboxy-1-hydroxypropyl-ThPP + CO2  (cytosol)
   Genes: peg_1269 or peg_4802

7. 3-Carboxy-1-hydroxypropyl-ThPP:lipoamde, EC 1.2.4.2
   3-Carboxy-1-hydroxypropyl-ThPP + Lipoamide ⇌ TPP + S-Succinyldihydrolipoamide  (cytosol)
   Genes: peg_1269 or peg_4802

8. succinyl-CoA:enzyme N6-(dihydrolipoyl)lysine S-succinyltransferase, EC 2.3.1.61
   Dihydrolipoamide + Succinyl-CoA ⇌ CoA + S-Succinyldihydrolipoamide  (cytosol)
   Genes: peg_1270

9. Succinate:CoA ligase (ADP-forming), EC 6.2.1.5
   CoA + Succinate + ATP ⇌ ADP + Phosphate + Succinyl-CoA  (cytosol)
   Genes: peg_554 and peg_555

10. (S)-malate:NAD+ oxidoreductase, EC 1.1.1.299, 1.1.1.37
   NAD + L-Malate ⇌ NADH + H+ + Oxaloacetate  (cytosol)
   Genes: peg_1998

11. Citrate oxaloacetate-lyase ((pro-3S)-CH2COO- -> acetyl-CoA), EC 2.3.3.1, 2.3.3.16, 2.3.3.3
   Oxaloacetate + Acetyl-CoA + H2O → CoA + H+ + Citrate  (cytosol)
   Genes: peg_1991

Subsystem: Citrate cycle (TCA cycle)